Fatty acid synthesis in Enterococcus faecalis B1921
Subsystem of AGORA2 Enterococcus faecalis B1921, a genome-scale metabolic model of Enterococcus faecalis B1921, version 2.01. It holds 109 reactions and 6 genes.

- 2-methylpropionyl-ACP,isobutyryl-ACP + H+ + Malonyl-[acyl-carrier protein] → 4-methyl-3-oxo-pentanoyl-ACP + acyl carrier protein + CO2 in the cytosol. 2-methylpropionyl-ACPmalonyl-[acyl-carrier-protein] C-acyltransferase (decarboxylating) (EC 2.3.1.41), encoded by (SO7_RS15510 or SO7_RS04995) and SO7_RS15535. MetaNetX MNXR47568.
- 4-methyl-3-oxo-pentanoyl-ACP + H+ + NADPH ⇌ 4-methyl-3-hydroxy-pentanoyl-ACP + NADP+ in the cytosol. 4-methyl-3-oxo-pentanoyl-ACPNADP+ oxidoreductase (EC 1.1.1.100), encoded by SO7_RS15515. MetaNetX MNXR27684.
- 3-methylbutanoyl-ACP,isovaleryl-ACP + H+ + Malonyl-[acyl-carrier protein] → 5-methyl-3-oxo-hexanoyl-ACP + acyl carrier protein + CO2 in the cytosol. 3-methylbutanoyl-ACPmalonyl-[acyl-carrier-protein] C-acyltransferase (decarboxylating) (EC 2.3.1.41), encoded by SO7_RS15535 and (SO7_RS04995 or SO7_RS15510). MetaNetX MNXR47561.
- 5-methyl-3-oxo-hexanoyl-ACP + H+ + NADPH ⇌ 5-methyl-3-hydroxy-hexanoyl-ACP + NADP+ in the cytosol. 5-methyl-3-oxo-hexanoyl-ACPNADP+ oxidoreductase (EC 1.1.1.100), encoded by SO7_RS15515. MetaNetX MNXR27659.
- 5-methyl-3-hydroxy-hexanoyl-ACP → 5-methyl-trans-hex-2-enoyl-ACP + H2O in the cytosol. 5-methyl-3-hydroxy-hexanoyl-ACP hydro-lyase (EC 4.2.1.59), no gene assigned. MetaNetX MNXR27660.
- 5-methyl-trans-hex-2-enoyl-ACP + H+ + NADH → 5-methyl-hexanoyl-ACP + NAD+ in the cytosol. 5-methyl-trans-hex-2-enoyl-ACPNAD+ oxidoreductase (A-specific) (EC 1.3.1.9), encoded by SO7_RS04990. MetaNetX MNXR27713.
- 5-methyl-hexanoyl-ACP + H+ + Malonyl-[acyl-carrier protein] → 7-methyl-3-oxo-octanoyl-ACP + acyl carrier protein + CO2 in the cytosol. 5-methyl-hexanoyl-ACPmalonyl-[acyl-carrier-protein] C-acyltransferase (decarboxylating) (EC 2.3.1.41), encoded by SO7_RS15535 and (SO7_RS04995 or SO7_RS15510). MetaNetX MNXR47562.
- 7-methyl-3-oxo-octanoyl-ACP + H+ + NADPH ⇌ 7-methyl-3-hydroxy-octanoyl-ACP + NADP+ in the cytosol. 7-methyl-3-oxo-octanoyl-ACPNADP+ oxidoreductase (EC 1.1.1.100), encoded by SO7_RS15515. MetaNetX MNXR27663.
- 7-methyl-3-hydroxy-octanoyl-ACP → 7-methyl-trans-oct-2-enoyl-ACP + H2O in the cytosol. 7-methyl-3-hydroxy-octanoyl-ACP hydro-lyase (EC 4.2.1.59), no gene assigned. MetaNetX MNXR27664.
- 7-methyl-trans-oct-2-enoyl-ACP + H+ + NADH → 7-methyl-octanoyl-ACP + NAD+ in the cytosol. 7-methyl-trans-oct-2-enoyl-ACPNAD+ oxidoreductase (A-specific) (EC 1.3.1.9), encoded by SO7_RS04990. MetaNetX MNXR27714.
- 7-methyl-octanoyl-ACP + H+ + Malonyl-[acyl-carrier protein] → 9-methyl-3-oxo-decanoyl-ACP + acyl carrier protein + CO2 in the cytosol. 7-methyl-octanoyl-ACPmalonyl-[acyl-carrier-protein] C-acyltransferase (decarboxylating) (EC 2.3.1.41), encoded by SO7_RS15535 and (SO7_RS15510 or SO7_RS04995). MetaNetX MNXR47563.
- 9-methyl-3-oxo-decanoyl-ACP + H+ + NADPH ⇌ 9-methyl-3-hydroxy-decanoyl-ACP + NADP+ in the cytosol. 9-methyl-3-oxo-decanoyl-ACPNADP+ oxidoreductase (EC 1.1.1.100), encoded by SO7_RS15515. MetaNetX MNXR27667.
- 9-methyl-3-hydroxy-decanoyl-ACP → 9-methyl-trans-dec-2-enoyl-ACP + H2O in the cytosol. 9-methyl-3-hydroxy-decanoyl-ACP hydro-lyase (EC 4.2.1.59), no gene assigned. MetaNetX MNXR27668.
- 9-methyl-trans-dec-2-enoyl-ACP + H+ + NADH → 9-methyl-decanoyl-ACP + NAD+ in the cytosol. 9-methyl-trans-dec-2-enoyl-ACPNAD+ oxidoreductase (A-specific) (EC 1.3.1.9), encoded by SO7_RS04990. MetaNetX MNXR27715.
- 9-methyl-decanoyl-ACP + H+ + Malonyl-[acyl-carrier protein] → 11-methyl-3-oxo-dodecanoyl-ACP + acyl carrier protein + CO2 in the cytosol. 9-methyl-decanoyl-ACPmalonyl-[acyl-carrier-protein] C-acyltransferase (decarboxylating) (EC 2.3.1.41), encoded by SO7_RS15535 and (SO7_RS15510 or SO7_RS04995). MetaNetX MNXR47564.
- 11-methyl-3-oxo-dodecanoyl-ACP + H+ + NADPH ⇌ 11-methyl-3-hydroxy-dodecanoyl-ACP + NADP+ in the cytosol. 11-methyl-3-oxo-dodecanoyl-ACPNADP+ oxidoreductase (EC 1.1.1.100), encoded by SO7_RS15515. MetaNetX MNXR27671.
- 11-methyl-3-hydroxy-dodecanoyl-ACP → 11-methyl-trans-dodec-2-enoyl-ACP + H2O in the cytosol. 11-methyl-3-hydroxy-dodecanoyl-ACP hydro-lyase (EC 4.2.1.59), no gene assigned. MetaNetX MNXR27672.
- 11-methyl-trans-dodec-2-enoyl-ACP + H+ + NADH → 11-methyl-dodecanoyl-ACP + NAD+ in the cytosol. 11-methyl-trans-dodec-2-enoyl-ACPNAD+ oxidoreductase (A-specific) (EC 1.3.1.9), encoded by SO7_RS04990. MetaNetX MNXR27716.
- 11-methyl-dodecanoyl-ACP + H+ + Malonyl-[acyl-carrier protein] → 13-methyl-3-oxo-tetra-decanoyl-ACP + acyl carrier protein + CO2 in the cytosol. 11-methyl-dodecanoyl-ACPmalonyl-[acyl-carrier-protein] C-acyltransferase (decarboxylating) (EC 2.3.1.41), encoded by SO7_RS15535 and (SO7_RS04995 or SO7_RS15510). MetaNetX MNXR47565.
- 13-methyl-3-oxo-tetra-decanoyl-ACP + H+ + NADPH ⇌ 13-methyl-3-hydroxy-tetra-decanoyl-ACP + NADP+ in the cytosol. 13-methyl-3-oxo-tetra-decanoyl-ACPNADP+ oxidoreductase (EC 1.1.1.100), encoded by SO7_RS15515. MetaNetX MNXR27675.
- 13-methyl-3-hydroxy-tetra-decanoyl-ACP → 13-methyl-trans-tetra-dec-2-enoyl-ACP + H2O in the cytosol. 13-methyl-3-hydroxy-tetra-decanoyl-ACP hydro-lyase (EC 4.2.1.59), no gene assigned. MetaNetX MNXR27676.
- 13-methyl-trans-tetra-dec-2-enoyl-ACP + H+ + NADH → 13-methyl-tetra-decanoyl-ACP + NAD+ in the cytosol. 13-methyl-trans-tetra-dec-2-enoyl-ACPNAD+ oxidoreductase (A-specific) (EC 1.3.1.9), encoded by SO7_RS04990. MetaNetX MNXR27717.
- 13-methyl-tetra-decanoyl-ACP + H+ + Malonyl-[acyl-carrier protein] → 15-methyl-3-oxo-hexa-decanoyl-ACP + acyl carrier protein + CO2 in the cytosol. 13-methyl-tetra-decanoyl-ACPmalonyl-[acyl-carrier-protein] C-acyltransferase (decarboxylating) (EC 2.3.1.41), encoded by SO7_RS15535 and (SO7_RS04995 or SO7_RS15510). MetaNetX MNXR47566.
- 15-methyl-3-oxo-hexa-decanoyl-ACP + H+ + NADPH ⇌ 15-methyl-3-hydroxy-hexa-decanoyl-ACP + NADP+ in the cytosol. 15-methyl-3-oxo-hexa-decanoyl-ACPNADP+ oxidoreductase (EC 1.1.1.100), encoded by SO7_RS15515. MetaNetX MNXR27679.
- 15-methyl-3-hydroxy-hexa-decanoyl-ACP → 15-methyl-trans-hexa-dec-2-enoyl-ACP + H2O in the cytosol. 15-methyl-3-hydroxy-hexa-decanoyl-ACP hydro-lyase (EC 4.2.1.59), no gene assigned. MetaNetX MNXR27680.
- 15-methyl-trans-hexa-dec-2-enoyl-ACP + H+ + NADH → 15-methyl-hexa-decanoyl-ACP + NAD+ in the cytosol. 15-methyl-trans-hexa-dec-2-enoyl-ACPNAD+ oxidoreductase (A-specific) (EC 1.3.1.9), encoded by SO7_RS04990. MetaNetX MNXR27718.
- 2-methylbutanoyl-ACP,2-methylbutyryl-ACP + H+ + Malonyl-[acyl-carrier protein] → 4-methyl-3-oxo-hexanoyl-ACP + acyl carrier protein + CO2 in the cytosol. 4-methyl-3-oxo-hexanoyl-ACPmalonyl-[acyl-carrier-protein] C-acyltransferase (decarboxylating) (EC 2.3.1.41), encoded by (SO7_RS15510 or SO7_RS04995) and SO7_RS15535. MetaNetX MNXR47554.
- 4-methyl-3-oxo-hexanoyl-ACP + H+ + NADPH ⇌ 4-methyl-3-hydroxy-hexanoyl-ACP + NADP+ in the cytosol. 4-methyl-3-oxo-hexanoyl-ACPNADP+ oxidoreductase (EC 1.1.1.100), encoded by SO7_RS15515. MetaNetX MNXR27634.
- 4-methyl-3-hydroxy-hexanoyl-ACP → 4-methyl-trans-hex-2-enoyl-ACP + H2O in the cytosol. 4-methyl-3-hydroxy-hexanoyl-ACP hydro-lyase (EC 4.2.1.59), no gene assigned. MetaNetX MNXR27635.
- 4-methyl-trans-hex-2-enoyl-ACP + H+ + NADH → 4-methyl-hexanoyl-ACP + NAD+ in the cytosol. 4-methyl-trans-hex-2-enoyl-ACPNAD+ oxidoreductase (A-specific) (EC 1.3.1.9), encoded by SO7_RS04990. MetaNetX MNXR27707.
- 4-methyl-hexanoyl-ACP + H+ + Malonyl-[acyl-carrier protein] → 6-methyl-3-oxo-octanoyl-ACP + acyl carrier protein + CO2 in the cytosol. 4-methyl-hexanoyl-ACPmalonyl-[acyl-carrier-protein] C-acyltransferase (decarboxylating) (EC 2.3.1.41), encoded by (SO7_RS15510 or SO7_RS04995) and SO7_RS15535. MetaNetX MNXR47555.
- 6-methyl-3-oxo-octanoyl-ACP + H+ + NADPH ⇌ 6-methyl-3-hydroxy-octanoyl-ACP + NADP+ in the cytosol. 6-methyl-3-oxo-octanoyl-ACPNADP+ oxidoreductase (EC 1.1.1.100), encoded by SO7_RS15515. MetaNetX MNXR27638.
- 6-methyl-3-hydroxy-octanoyl-ACP → 6-methyl-trans-oct-2-enoyl-ACP + H2O in the cytosol. 6-methyl-3-hydroxy-octanoyl-ACP hydro-lyase (EC 4.2.1.59), no gene assigned. MetaNetX MNXR27639.
- 6-methyl-trans-oct-2-enoyl-ACP + H+ + NADH → 6-methyl-octanoyl-ACP + NAD+ in the cytosol. 6-methyl-trans-oct-2-enoyl-ACPNAD+ oxidoreductase (A-specific) (EC 1.3.1.9), encoded by SO7_RS04990. MetaNetX MNXR27708.
- 6-methyl-octanoyl-ACP + H+ + Malonyl-[acyl-carrier protein] → 8-methyl-3-oxo-decanoyl-ACP + acyl carrier protein + CO2 in the cytosol. 6-methyl-octanoyl-ACPmalonyl-[acyl-carrier-protein] C-acyltransferase (decarboxylating) (EC 2.3.1.41), encoded by SO7_RS15535 and (SO7_RS15510 or SO7_RS04995). MetaNetX MNXR47556.
- 8-methyl-3-oxo-decanoyl-ACP + H+ + NADPH ⇌ 8-methyl-3-hydroxy-decanoyl-ACP + NADP+ in the cytosol. 8-methyl-3-oxo-decanoyl-ACPNADP+ oxidoreductase (EC 1.1.1.100), encoded by SO7_RS15515. MetaNetX MNXR27642.
- 8-methyl-3-hydroxy-decanoyl-ACP → 8-methyl-trans-dec-2-enoyl-ACP + H2O in the cytosol. 8-methyl-3-hydroxy-decanoyl-ACP hydro-lyase (EC 4.2.1.59), no gene assigned. MetaNetX MNXR27643.
- 8-methyl-trans-dec-2-enoyl-ACP + H+ + NADH → 8-methyl-decanoyl-ACP + NAD+ in the cytosol. 8-methyl-trans-dec-2-enoyl-ACPNAD+ oxidoreductase (A-specific) (EC 1.3.1.9), encoded by SO7_RS04990. MetaNetX MNXR27709.
- 8-methyl-decanoyl-ACP + H+ + Malonyl-[acyl-carrier protein] → 10-methyl-3-oxo-dodecanoyl-ACP + acyl carrier protein + CO2 in the cytosol. 8-methyl-decanoyl-ACPmalonyl-[acyl-carrier-protein] C-acyltransferase (decarboxylating) (EC 2.3.1.41), encoded by SO7_RS15535 and (SO7_RS15510 or SO7_RS04995). MetaNetX MNXR47557.
- 10-methyl-3-oxo-dodecanoyl-ACP + H+ + NADPH ⇌ 10-methyl-3-hydroxy-dodecanoyl-ACP + NADP+ in the cytosol. 10-methyl-3-oxo-dodecanoyl-ACPNADP+ oxidoreductase (EC 1.1.1.100), encoded by SO7_RS15515. MetaNetX MNXR27646.
- 10-methyl-3-hydroxy-dodecanoyl-ACP → 10-methyl-trans-dodec-2-enoyl-ACP + H2O in the cytosol. 10-methyl-3-hydroxy-dodecanoyl-ACP hydro-lyase (EC 4.2.1.59), no gene assigned. MetaNetX MNXR27647.
- 10-methyl-trans-dodec-2-enoyl-ACP + H+ + NADH → 10-methyl-dodecanoyl-ACP + NAD+ in the cytosol. 10-methyl-trans-dodec-2-enoyl-ACPNAD+ oxidoreductase (A-specific) (EC 1.3.1.9), encoded by SO7_RS04990. MetaNetX MNXR27710.
- 10-methyl-dodecanoyl-ACP + H+ + Malonyl-[acyl-carrier protein] → 12-methyl-3-oxo-tetra-decanoyl-ACP + acyl carrier protein + CO2 in the cytosol. 10-methyl-dodecanoyl-ACPmalonyl-[acyl-carrier-protein] C-acyltransferase (decarboxylating) (EC 2.3.1.41), encoded by SO7_RS15535 and (SO7_RS04995 or SO7_RS15510). MetaNetX MNXR47558.
- 12-methyl-3-oxo-tetra-decanoyl-ACP + H+ + NADPH ⇌ 12-methyl-3-hydroxy-tetra-decanoyl-ACP + NADP+ in the cytosol. 12-methyl-3-oxo-tetra-decanoyl-ACPNADP+ oxidoreductase (EC 1.1.1.100), encoded by SO7_RS15515. MetaNetX MNXR27650.
- 12-methyl-3-hydroxy-tetra-decanoyl-ACP → 12-methyl-trans-tetra-dec-2-enoyl-ACP + H2O in the cytosol. 12-methyl-3-hydroxy-tetra-decanoyl-ACP hydro-lyase (EC 4.2.1.59), no gene assigned. MetaNetX MNXR27651.
- 12-methyl-trans-tetra-dec-2-enoyl-ACP + H+ + NADH → 12-methyl-tetra-decanoyl-ACP + NAD+ in the cytosol. 12-methyl-trans-tetra-dec-2-enoyl-ACPNAD+ oxidoreductase (A-specific) (EC 1.3.1.9), encoded by SO7_RS04990. MetaNetX MNXR27711.
- 12-methyl-tetra-decanoyl-ACP + H+ + Malonyl-[acyl-carrier protein] → 14-methyl-3-oxo-hexa-decanoyl-ACP + acyl carrier protein + CO2 in the cytosol. 12-methyl-tetra-decanoyl-ACPmalonyl-[acyl-carrier-protein] C-acyltransferase (decarboxylating) (EC 2.3.1.41), encoded by (SO7_RS15510 or SO7_RS04995) and SO7_RS15535. MetaNetX MNXR47559.
- 14-methyl-3-oxo-hexa-decanoyl-ACP + H+ + NADPH ⇌ 14-methyl-3-hydroxy-hexa-decanoyl-ACP + NADP+ in the cytosol. 14-methyl-3-oxo-hexa-decanoyl-ACPNADP+ oxidoreductase (EC 1.1.1.100), encoded by SO7_RS15515. MetaNetX MNXR27654.
- 14-methyl-3-hydroxy-hexa-decanoyl-ACP → 14-methyl-trans-hexa-dec-2-enoyl-ACP + H2O in the cytosol. 14-methyl-3-hydroxy-hexa-decanoyl-ACP hydro-lyase (EC 4.2.1.59), no gene assigned. MetaNetX MNXR27655.
- 14-methyl-trans-hexa-dec-2-enoyl-ACP + H+ + NADH → 14-methyl-hexa-decanoyl-ACP + NAD+ in the cytosol. 14-methyl-trans-hexa-dec-2-enoyl-ACPNAD+ oxidoreductase (A-specific) (EC 1.3.1.9), encoded by SO7_RS04990. MetaNetX MNXR27712.
- 10-methyl-trans-undec-2-enoyl-ACP + H+ + NADH → 10-methyl-undecanoyl-ACP + NAD+ in the cytosol. 10-methyl-trans-undec-2-enoyl-ACPNAD+ oxidoreductase (A-specific) (EC 1.3.1.9), encoded by SO7_RS04990. MetaNetX MNXR27722.
- 10-methyl-undecanoyl-ACP + H+ + Malonyl-[acyl-carrier protein] → 12-methyl-3-oxo-tridecanoyl-ACP + acyl carrier protein + CO2 in the cytosol. 10-methyl-undecanoyl-ACPmalonyl-[acyl-carrier-protein] C-acyltransferase (decarboxylating) (EC 2.3.1.41), encoded by SO7_RS15535 and (SO7_RS15510 or SO7_RS04995). MetaNetX MNXR47572.
- 12-methyl-3-oxo-tridecanoyl-ACP + H+ + NADPH ⇌ 12-methyl-3-hydroxy-tridecanoyl-ACP + NADP+ in the cytosol. 12-methyl-3-oxo-tridecanoyl-ACPNADP+ oxidoreductase (EC 1.1.1.100), encoded by SO7_RS15515. MetaNetX MNXR27700.
- 12-methyl-trans-tridec-2-enoyl-ACP + H+ + NADH → 12-methyl-tridecanoyl-ACP + NAD+ in the cytosol. 12-methyl-trans-tridec-2-enoyl-ACPNAD+ oxidoreductase (A-specific) (EC 1.3.1.9), encoded by SO7_RS04990. MetaNetX MNXR27723.
- 12-methyl-tridecanoyl-ACP + H+ + Malonyl-[acyl-carrier protein] → 14-methyl-3-oxo-pentadecanoyl-ACP + acyl carrier protein + CO2 in the cytosol. 12-methyl-tridecanoyl-ACPmalonyl-[acyl-carrier-protein] C-acyltransferase (decarboxylating) (EC 2.3.1.41), encoded by SO7_RS15535 and (SO7_RS04995 or SO7_RS15510). MetaNetX MNXR47573.
- 14-methyl-3-oxo-pentadecanoyl-ACP + H+ + NADPH ⇌ 14-methyl-3-hydroxy-pentadecanoyl-ACP + NADP+ in the cytosol. 14-methyl-3-oxo-pentadecanoyl-ACPNADP+ oxidoreductase (EC 1.1.1.100), encoded by SO7_RS15515. MetaNetX MNXR27704.
- 14-methyl-trans-pentadec-2-enoyl-ACP + H+ + NADH → 14-methyl-pentadecanoyl-ACP + NAD+ in the cytosol. 14-methyl-trans-pentadec-2-enoyl-ACPNAD+ oxidoreductase (A-specific) (EC 1.3.1.9), encoded by SO7_RS04990. MetaNetX MNXR27724.
- 4-methyl-trans-pent-2-enoyl-ACP + H+ + NADH → 4-methyl-pentanoyl-ACP + NAD+ in the cytosol. 4-methyl-trans-pent-2-enoyl-ACPNAD+ oxidoreductase (A-specific) (EC 1.3.1.9), encoded by SO7_RS04990. MetaNetX MNXR27719.
- 4-methyl-pentanoyl-ACP + H+ + Malonyl-[acyl-carrier protein] → 6-methyl-3-oxo-heptanoyl-ACP + acyl carrier protein + CO2 in the cytosol. 4-methyl-pentanoyl-ACPmalonyl-[acyl-carrier-protein] C-acyltransferase (decarboxylating) (EC 2.3.1.41), encoded by (SO7_RS15510 or SO7_RS04995) and SO7_RS15535. MetaNetX MNXR47569.
- 6-methyl-3-oxo-heptanoyl-ACP + H+ + NADPH ⇌ 6-methyl-3-hydroxy-heptanoyl-ACP + NADP+ in the cytosol. 6-methyl-3-oxo-heptanoyl-ACPNADP+ oxidoreductase (EC 1.1.1.100), encoded by SO7_RS15515. MetaNetX MNXR27688.
- 6-methyl-trans-hept-2-enoyl-ACP + H+ + NADH → 6-methyl-heptanoyl-ACP + NAD+ in the cytosol. 6-methyl-trans-hept-2-enoyl-ACPNAD+ oxidoreductase (A-specific) (EC 1.3.1.9), encoded by SO7_RS04990. MetaNetX MNXR27720.
- 6-methyl-heptanoyl-ACP + H+ + Malonyl-[acyl-carrier protein] → 8-methyl-3-oxo-nonanoyl-ACP + acyl carrier protein + CO2 in the cytosol. 6-methyl-heptanoyl-ACPmalonyl-[acyl-carrier-protein] C-acyltransferase (decarboxylating) (EC 2.3.1.41), encoded by SO7_RS15535 and (SO7_RS15510 or SO7_RS04995). MetaNetX MNXR47570.
- 8-methyl-3-oxo-nonanoyl-ACP + H+ + NADPH ⇌ 8-methyl-3-hydroxy-nonanoyl-ACP + NADP+ in the cytosol. 8-methyl-3-oxo-nonanoyl-ACPNADP+ oxidoreductase (EC 1.1.1.100), encoded by SO7_RS15515. MetaNetX MNXR27692.
- 8-methyl-trans-non-2-enoyl-ACP + H+ + NADH → 8-methyl-nonanoyl-ACP + NAD+ in the cytosol. 8-methyl-trans-non-2-enoyl-ACPNAD+ oxidoreductase (A-specific) (EC 1.3.1.9), encoded by SO7_RS04990. MetaNetX MNXR27721.
- 8-methyl-nonanoyl-ACP + H+ + Malonyl-[acyl-carrier protein] → 10-methyl-3-oxo-undecanoyl-ACP + acyl carrier protein + CO2 in the cytosol. 8-methyl-nonanoyl-ACPmalonyl-[acyl-carrier-protein] C-acyltransferase (decarboxylating) (EC 2.3.1.41), encoded by (SO7_RS15510 or SO7_RS04995) and SO7_RS15535. MetaNetX MNXR47571.
- 10-methyl-3-oxo-undecanoyl-ACP + H+ + NADPH ⇌ 10-methyl-3-hydroxy-undecanoyl-ACP + NADP+ in the cytosol. 10-methyl-3-oxo-undecanoyl-ACPNADP+ oxidoreductase (EC 1.1.1.100), encoded by SO7_RS15515. MetaNetX MNXR27696.
- ATP + CoA + tetradecanoate (n-C14:0) → AMP + Diphosphate + Tetradecanoyl-CoA (n-C14:0CoA) in the cytosol. Fatty-Acid- Coenzyme A Ligase (Tetradecanoate) (EC 6.2.1.3), encoded by SO7_RS05465.
- ATP + CoA + Hexadecanoate (n-C16:0) → AMP + Palmitoyl-CoA (n-C16:0CoA) + Diphosphate in the cytosol. C160 Fatty Acid Activation (EC 6.2.1.3), encoded by SO7_RS05465.
- ATP + CoA + Hexadecenoate (n-C16:1) ⇌ AMP + Hexadecenoyl-CoA (n-C16:1CoA) + Diphosphate in the cytosol. Fatty-Acid- Coenzyme A Ligase (Hexadecenoate), encoded by SO7_RS05465. MetaNetX MNXR99156.
- ATP + CoA + octadecanoate (n-C18:0) → AMP + Diphosphate + Stearoyl-CoA (n-C18:0CoA) in the cytosol. C180 Fatty Acid Activation (EC 6.2.1.3), encoded by SO7_RS05465.
- ATP + CoA + octadecenoate (n-C18:1) → AMP + Octadecenoyl-CoA (n-C18:1CoA) + Diphosphate in the cytosol. C181 Fatty Acid Activation (EC 6.2.1.3), encoded by SO7_RS05465.
- ATP + CoA + Fatty acid (Anteiso-C15:0) ⇌ fa4coa,Anteiso-C15:0 CoA Anteisopentadecanoyl-CoA + AMP + Diphosphate in the cytosol. fatty-acid--CoA ligase (ANTEISO15) (EC 6.2.1.3), encoded by SO7_RS05465. MetaNetX MNXR27602.
- ATP + CoA + Fatty acid (Anteiso-C17:0) ⇌ fa12coa,Anteiso-C17:0 CoA Anteisoheptadecanoyl-CoA + AMP + Diphosphate in the cytosol. fatty-acid--CoA ligase (ANTEISO17) (EC 6.2.1.3), encoded by SO7_RS05465. MetaNetX MNXR27605.
- ATP + CoA + Fatty acid (Iso-C14:0) ⇌ AMP + fa1coa,Iso-C14:0 CoA Isotetradecanoyl-CoA + Diphosphate in the cytosol. fatty-acid--CoA ligase (ISO14) (EC 6.2.1.3), encoded by SO7_RS05465. MetaNetX MNXR27601.
- ATP + CoA + Fatty acid (Iso-C15:0) ⇌ AMP + fa3coa,Iso-C15:0 CoA Isopentadecanoyl-CoA + Diphosphate in the cytosol. fatty-acid--CoA ligase (ISO15) (EC 6.2.1.3), encoded by SO7_RS05465. MetaNetX MNXR27603.
- ATP + CoA + Fatty acid (iso-C16:0) ⇌ AMP + fa6coa,Iso-C16:0 CoA Isohexadecanoyl-CoA + Diphosphate in the cytosol. fatty-acid--CoA ligase (ISO16) (EC 6.2.1.3), encoded by SO7_RS05465. MetaNetX MNXR27604.
- ATP + CoA + Fatty acid (Iso-C17:0) ⇌ AMP + fa11coa, Iso-C17:0 CoA Isoheptadecanoyl-CoA + Diphosphate in the cytosol. fatty-acid--CoA ligase (ISO17) (EC 6.2.1.3), encoded by SO7_RS05465. MetaNetX MNXR27606.
- Acetyl-ACP + H+ + Malonyl-[acyl-carrier protein] → acyl carrier protein + Acetoacetyl-ACP + CO2 in the cytosol. beta-ketoacyl-ACP synthase (EC 2.3.1.41), encoded by (SO7_RS15510 or SO7_RS04995) and SO7_RS15535. MetaNetX MNXR83172.
- Acetoacetyl-ACP + H+ + NADPH ⇌ (3R)-3-Hydroxyacyl-[acyl-carrier protein] + NADP+ in the cytosol. 3-oxoacyl-[acyl-carrier-protein] reductase (n-C4:0) (EC 1.1.1.100), encoded by SO7_RS15515. MetaNetX MNXR74285.
- (3R)-3-Hydroxyacyl-[acyl-carrier protein] → But-2-enoyl-[acyl-carrier protein] + H2O in the cytosol. 3-hydroxyacyl-[acyl-carrier-protein] dehydratase (n-C4:0) (EC 4.2.1.59), no gene assigned. MetaNetX MNXR71008.
- But-2-enoyl-[acyl-carrier protein] + H+ + NADH → Butyryl-ACP (n-C4:0ACP) + NAD+ in the cytosol. enoyl-[acyl-carrier-protein] reductase (NADH) (n-C4:0) (EC 1.3.1.9), encoded by SO7_RS04990.
- Butyryl-ACP (n-C4:0ACP) + H+ + Malonyl-[acyl-carrier protein] → 3-Oxohexanoyl-[acyl-carrier protein] + acyl carrier protein + CO2 in the cytosol. 3-oxoacyl-[acyl-carrier-protein] synthase (n-C6:0) (EC 2.3.1.41), encoded by (SO7_RS15510 or SO7_RS04995) and SO7_RS15535. MetaNetX MNXR81385.
- 3-Oxohexanoyl-[acyl-carrier protein] + H+ + NADPH ⇌ (R)-3-Hydroxyhexanoyl-[acyl-carrier protein] + NADP+ in the cytosol. 3-oxoacyl-[acyl-carrier-protein] reductase (n-C6:0) (EC 1.1.1.100), encoded by SO7_RS15515. MetaNetX MNXR68190.
- (R)-3-Hydroxyhexanoyl-[acyl-carrier protein] → H2O + trans-Hex-2-enoyl-[acyl-carrier protein] in the cytosol. 3-hydroxyacyl-[acyl-carrier-protein] dehydratase (n-C6:0) (EC 4.2.1.59), no gene assigned. MetaNetX MNXR68177.
- H+ + NADH + trans-Hex-2-enoyl-[acyl-carrier protein] → Hexanoyl-ACP (n-C6:0ACP) + NAD+ in the cytosol. enoyl-[acyl-carrier-protein] reductase (NADH) (n-C6:0) (EC 1.3.1.9), encoded by SO7_RS04990. MetaNetX MNXR68780.
- H+ + Hexanoyl-ACP (n-C6:0ACP) + Malonyl-[acyl-carrier protein] → 3-Oxooctanoyl-[acyl-carrier protein] + acyl carrier protein + CO2 in the cytosol. 3-oxoacyl-[acyl-carrier-protein] synthase (n-C8:0) (EC 2.3.1.41), encoded by SO7_RS15535 and (SO7_RS04995 or SO7_RS15510). MetaNetX MNXR81386.
- 3-Oxooctanoyl-[acyl-carrier protein] + H+ + NADPH ⇌ (R)-3-Hydroxyoctanoyl-[acyl-carrier protein] + NADP+ in the cytosol. 3-oxoacyl-[acyl-carrier-protein] reductase (n-C8:0) (EC 1.1.1.100), encoded by SO7_RS15515. MetaNetX MNXR68191.
- (R)-3-Hydroxyoctanoyl-[acyl-carrier protein] → H2O + trans-Oct-2-enoyl-[acyl-carrier protein] in the cytosol. 3-hydroxyacyl-[acyl-carrier-protein] dehydratase (n-C8:0) (EC 4.2.1.59), no gene assigned. MetaNetX MNXR68178.
- H+ + NADH + trans-Oct-2-enoyl-[acyl-carrier protein] → NAD+ + Octanoyl-ACP (n-C8:0ACP) in the cytosol. enoyl-[acyl-carrier-protein] reductase (NADH) (n-C8:0) (EC 1.3.1.9), encoded by SO7_RS04990. MetaNetX MNXR68782.
- H+ + Malonyl-[acyl-carrier protein] + Octanoyl-ACP (n-C8:0ACP) → 3-Oxodecanoyl-[acyl-carrier protein] + acyl carrier protein + CO2 in the cytosol. 3-oxoacyl-[acyl-carrier-protein] synthase (n-C10:0) (EC 2.3.1.41), encoded by (SO7_RS15510 or SO7_RS04995) and SO7_RS15535. MetaNetX MNXR81380.
- 3-Oxodecanoyl-[acyl-carrier protein] + H+ + NADPH ⇌ (R)-3-Hydroxydecanoyl-[acyl-carrier protein] + NADP+ in the cytosol. 3-oxoacyl-[acyl-carrier-protein] reductase (n-C10:0) (EC 1.1.1.100), encoded by SO7_RS15515. MetaNetX MNXR68183.
- (R)-3-Hydroxydecanoyl-[acyl-carrier protein] → H2O + trans-Dec-2-enoyl-[acyl-carrier protein] in the cytosol. 3-hydroxyacyl-[acyl-carrier-protein] dehydratase (n-C10:0) (EC 4.2.1.59), no gene assigned. MetaNetX MNXR68167.
- H+ + NADH + trans-Dec-2-enoyl-[acyl-carrier protein] → Decanoyl-ACP (n-C10:0ACP) + NAD+ in the cytosol. enoyl-[acyl-carrier-protein] reductase (NADH) (n-C10:0) (EC 1.3.1.9), encoded by SO7_RS04990. MetaNetX MNXR68768.
- Decanoyl-ACP (n-C10:0ACP) + H+ + Malonyl-[acyl-carrier protein] → 3-Oxododecanoyl-[acyl-carrier protein] + acyl carrier protein + CO2 in the cytosol. 3-oxoacyl-[acyl-carrier-protein] synthase (n-C12:0) (EC 2.3.1.41), encoded by (SO7_RS15510 or SO7_RS04995) and SO7_RS15535. MetaNetX MNXR81381.
- 3-Oxododecanoyl-[acyl-carrier protein] + H+ + NADPH ⇌ (R)-3-Hydroxydodecanoyl-[acyl-carrier protein] + NADP+ in the cytosol. 3-oxoacyl-[acyl-carrier-protein] reductase (n-C12:0) (EC 1.1.1.100), encoded by SO7_RS15515. MetaNetX MNXR68184.
- (R)-3-Hydroxydodecanoyl-[acyl-carrier protein] → H2O + trans-Dodec-2-enoyl-[acyl-carrier protein] in the cytosol. 3-hydroxyacyl-[acyl-carrier-protein] dehydratase (n-C12:0) (EC 4.2.1.59), no gene assigned. MetaNetX MNXR68168.
- H+ + NADH + trans-Dodec-2-enoyl-[acyl-carrier protein] → Dodecanoyl-ACP (n-C12:0ACP) + NAD+ in the cytosol. enoyl-[acyl-carrier-protein] reductase (NADH) (n-C12:0) (EC 1.3.1.9), encoded by SO7_RS04990. MetaNetX MNXR68770.
- Dodecanoyl-ACP (n-C12:0ACP) + H+ + Malonyl-[acyl-carrier protein] → 3-Oxotetradecanoyl-[acyl-carrier protein] + acyl carrier protein + CO2 in the cytosol. 3-oxoacyl-[acyl-carrier-protein] synthase (n-C14:0) (EC 2.3.1.41), encoded by (SO7_RS04995 or SO7_RS15510) and SO7_RS15535. MetaNetX MNXR81382.
- 3-Oxotetradecanoyl-[acyl-carrier protein] + H+ + NADPH ⇌ (R)-3-Hydroxytetradecanoyl-[acyl-carrier protein] + NADP+ in the cytosol. 3-oxoacyl-[acyl-carrier-protein] reductase (n-C14:0) (EC 1.1.1.100), encoded by SO7_RS15515. MetaNetX MNXR68185.
- (R)-3-Hydroxytetradecanoyl-[acyl-carrier protein] → H2O + trans-Tetradec-2-enoyl-[acyl-carrier protein] in the cytosol. 3-hydroxyacyl-[acyl-carrier-protein] dehydratase (n-C14:0) (EC 4.2.1.59), no gene assigned. MetaNetX MNXR68170.
- H+ + NADH + trans-Tetradec-2-enoyl-[acyl-carrier protein] → Myristoyl-ACP (n-C14:0ACP) + NAD+ in the cytosol. enoyl-[acyl-carrier-protein] reductase (NADH) (n-C14:0) (EC 1.3.1.9), encoded by SO7_RS04990. MetaNetX MNXR68773.
- H+ + Malonyl-[acyl-carrier protein] + Myristoyl-ACP (n-C14:0ACP) → 3-Oxohexadecanoyl-[acyl-carrier protein] + acyl carrier protein + CO2 in the cytosol. 3-oxoacyl-[acyl-carrier-protein] synthase (n-C16:0) (EC 2.3.1.41), encoded by (SO7_RS04995 or SO7_RS15510) and SO7_RS15535. MetaNetX MNXR81383.
- 3-Oxohexadecanoyl-[acyl-carrier protein] + H+ + NADPH ⇌ R-3-hydroxypalmitoyl-[acyl-carrier protein] + NADP+ in the cytosol. 3-oxoacyl-[acyl-carrier-protein] reductase (n-C16:0) (EC 1.1.1.100), encoded by SO7_RS15515. MetaNetX MNXR68186.
- R-3-hydroxypalmitoyl-[acyl-carrier protein] → H2O + trans-Hexadec-2-enoyl-[acyl-carrier protein] in the cytosol. 3-hydroxyacyl-[acyl-carrier-protein] dehydratase (n-C16:0) (EC 4.2.1.59), no gene assigned. MetaNetX MNXR68172.
- H+ + NADH + trans-Hexadec-2-enoyl-[acyl-carrier protein] → NAD+ + Palmitoyl-ACP (n-C16:0ACP) in the cytosol. enoyl-[acyl-carrier-protein] reductase (NADH) (n-C16:0) (EC 1.3.1.9), encoded by SO7_RS04990. MetaNetX MNXR74372.
- H+ + Malonyl-[acyl-carrier protein] + Palmitoyl-ACP (n-C16:0ACP) → 3-Oxooctadecanoyl-[acyl-carrier protein] + acyl carrier protein + CO2 in the cytosol. 3-oxoacyl-[acyl-carrier-protein] synthase (n-C18:0) (EC 2.3.1.41), encoded by (SO7_RS15510 or SO7_RS04995) and SO7_RS15535. MetaNetX MNXR79893.
- 3-Oxooctadecanoyl-[acyl-carrier protein] + H+ + NADPH ⇌ (R)-3-Hydroxyoctadecanoyl-[acyl-carrier protein] + NADP+ in the cytosol. 3-oxoacyl-[acyl-carrier-protein] reductase (n-C18:0) (EC 1.1.1.100), encoded by SO7_RS15515. MetaNetX MNXR27735.
- (R)-3-Hydroxyoctadecanoyl-[acyl-carrier protein] → H2O + trans-octadec-2-enoyl-[acyl-carrier protein] in the cytosol. 3-hydroxyacyl-[acyl-carrier-protein] dehydratase (n-C18:0) (EC 4.2.1.59), no gene assigned. MetaNetX MNXR27736.
- H+ + NADH + trans-octadec-2-enoyl-[acyl-carrier protein] → NAD+ + Octadecanoyl-ACP (n-C18:0ACP) in the cytosol. enoyl-[acyl-carrier-protein] reductase (NADH) (n-C18:0) (EC 1.3.1.9), encoded by SO7_RS04990. MetaNetX MNXR27738.